One subsystem of Mada106 (Talon-Jost/SynCom), a genome-scale metabolic model of an organism or community that the file does not name: 4 reactions and 3 genes.

1. ATP:FMN adenylyltransferase, EC 2.7.7.2
   ATP + FMN <-> PPi + FAD  (cytosol)
   Genes: gnl_DSMZ_unitig_0_quiver_consensus_1090598_1091536

2. 2,5-Diamino-6-hydroxy-4-(5-phosphoribosylamino)-pyrimidine 2-aminohydrolase, EC 3.5.4.26
   H2O + H+ + 2,5-Diamino-6-(5'-phosphoribosylamino)-4-pyrimidineone -> NH3 + 5-Amino-6--5-phosphoribosylaminouracil  (cytosol)
   Genes: gnl_DSMZ_unitig_0_quiver_consensus_2427001_2425952

3. D-ribulose 5-phosphate formate-lyase (L-3,4-dihydroxybutan-2-one 4-phosphate-forming), EC 4.1.99.12
   D-Ribulose5-phosphate -> H+ + Formate + 3-4-dihydroxy-2-butanone4-phosphate  (cytosol)
   Genes: gnl_DSMZ_unitig_0_quiver_consensus_2425293_2424118

4. 2,5-diamino-6-ribitylamino-4(3H)-pyrimidinone 5'-phosphate deaminase, EC 3.5.4.26
   H2O + H+ + 2,5-diamino-6-ribitylamino-4(3H)-pyrimidinone 5'-phosphate -> NH3 + 5-Amino-6--5-phosphoribitylaminouracil  (cytosol)
   Genes: gnl_DSMZ_unitig_0_quiver_consensus_2427001_2425952

Subsystem: flavin biosynthesis II (archaea)